One subsystem of Lactobacillus agilis strain UMNLA4 (Tjmoutinho/Lactobacillus), a genome-scale metabolic model of Ligilactobacillus agilis: 4 reactions and 7 genes.
The model file names no subsystems; reactions are grouped by the subsystem or pathway that their identifiers have in BiGG, VMH, KEGG or MetaCyc, so a group may be only a fragment of its pathway.

1. glycerol:NAD+ 2-oxidoreductase, EC 1.1.1.6
   NAD + Glycerol <-> NADH + H+ + Glycerone  (cytosol)
   Genes: 1601_._13_._peg_._1513 or 1601_._13_._peg_._1513

2. ATP:glycerol 3-phosphotransferase, EC 2.7.1.30
   ATP + Glycerol <-> ADP + H+ + Glycerol-3-phosphate  (cytosol)
   Genes: 1601_._13_._peg_._1647 or 1601_._13_._peg_._1652

3. Glycerol:NAD+ oxidoreductase, EC 1.1.1.-, 1.1.1.1, 1.1.1.21
   NAD + Glycerol <-> NADH + H+ + D-Glyceraldehyde  (cytosol)
   Genes: 1601_._13_._peg_._1467 or 1601_._13_._peg_._802 or 1601_._13_._peg_._873

4. Digalactosyl-diacylglycerol galactohydrolase, EC 3.2.1.22
   H2O + DGDG <-> Galactose + MGDG  (cytosol)
   Genes: 1601_._13_._peg_._2085

Subsystem: Glycerolipid metabolism